One subsystem of model_project_jg_please_work (BioSystemsUM/biomeneco), a genome-scale metabolic model of an organism or community that the file does not name: 17 reactions and 18 genes.

- L-Phenylalanine + 2-Oxoglutarate <=> Phenylpyruvate + L-Glutamate in the inlasmic. L-Phenylalanine + 2-Oxoglutarate <=> Phenylpyruvate + L-Glutamate (EC 2.6.1.57, 2.6.1.5, 2.6.1.1, 2.6.1.9), encoded by WP_010873487.1 or WP_014407103.1 or WP_228670064.1.
- L-Tyrosine + 2-Oxoglutarate <=> 3-(4-Hydroxyphenyl)pyruvate + L-Glutamate in the inlasmic. L-Tyrosine + 2-Oxoglutarate <=> 3-(4-Hydroxyphenyl)pyruvate + L-Glutamate (EC 2.6.1.57, 2.6.1.5, 2.6.1.1, 2.6.1.9), encoded by WP_014407103.1 or WP_228670064.1 or WP_010873487.1.
- Shikimate + ATP <=> ADP + Shikimate 3-phosphate + H+ in the inlasmic. ATP + Shikimate <=> ADP + Shikimate 3-phosphate (EC 2.7.1.71), encoded by WP_010871441.1.
- Phosphoenolpyruvate + Shikimate 3-phosphate => 5-O-(1-Carboxyvinyl)-3-phosphoshikimate + Orthophosphate in the inlasmic. Phosphoenolpyruvate + Shikimate 3-phosphate => Orthophosphate + 5-O-(1-Carboxyvinyl)-3-phosphoshikimate (EC 2.5.1.19), encoded by WP_010873100.1.
- 5-O-(1-Carboxyvinyl)-3-phosphoshikimate => Orthophosphate + Chorismate in the inlasmic. 5-O-(1-Carboxyvinyl)-3-phosphoshikimate => Chorismate + Orthophosphate (EC 4.2.3.5), encoded by WP_010872045.1.
- Ammonia + Chorismate => Anthranilate + H2O + Pyruvate + H+ in the inlasmic. Chorismate + Ammonia => Anthranilate + Pyruvate + H2O (EC 4.1.3.27), encoded by WP_010872839.1 or WP_014407140.1 or WP_010871318.1.
- Anthranilate + 5-Phospho-alpha-D-ribose 1-diphosphate => Diphosphate + N-(5-Phospho-D-ribosyl)anthranilate in the inlasmic. N-(5-Phospho-D-ribosyl)anthranilate + Diphosphate => Anthranilate + 5-Phospho-alpha-D-ribose 1-diphosphate (EC 2.4.2.18), encoded by WP_010872292.1.
- N-(5-Phospho-D-ribosyl)anthranilate <=> 1-(2-Carboxyphenylamino)-1-deoxy-D-ribulose 5-phosphate in the inlasmic. N-(5-Phospho-D-ribosyl)anthranilate <=> 1-(2-Carboxyphenylamino)-1-deoxy-D-ribulose 5-phosphate (EC 5.3.1.24), encoded by WP_010873159.1.
- 1-(2-Carboxyphenylamino)-1-deoxy-D-ribulose 5-phosphate + H+ => CO2 + H2O + Indoleglycerol phosphate in the inlasmic. 1-(2-Carboxyphenylamino)-1-deoxy-D-ribulose 5-phosphate => Indoleglycerol phosphate + CO2 + H2O (EC 4.1.1.48), encoded by WP_010874086.1.
- L-Serine + Indoleglycerol phosphate <=> D-Glyceraldehyde 3-phosphate + L-Tryptophan + H2O in the inlasmic. L-Serine + Indoleglycerol phosphate <=> L-Tryptophan + D-Glyceraldehyde 3-phosphate + H2O (EC 4.2.1.20), encoded by WP_010871502.1 or WP_010874061.1.
- Indoleglycerol phosphate <=> D-Glyceraldehyde 3-phosphate + Indole in the inlasmic. Indoleglycerol phosphate <=> Indole + D-Glyceraldehyde 3-phosphate (EC 4.1.2.8, 4.2.1.20), encoded by WP_010871502.1 or WP_010874061.1.
- L-Serine + Indole => L-Tryptophan + H2O in the inlasmic. L-Serine + Indole => L-Tryptophan + H2O (EC 4.2.1.122, 4.2.1.20), encoded by WP_010874061.1 or WP_010871502.1.
- Chorismate => Prephenate in the inlasmic. Chorismate => Prephenate (EC 5.4.99.5), encoded by WP_010873856.1.
- L-Glutamine + Chorismate => Anthranilate + L-Glutamate + Pyruvate + H+ in the inlasmic. Chorismate + L-Glutamine => Anthranilate + Pyruvate + L-Glutamate (EC 4.1.3.27), encoded by WP_014407140.1 or WP_010871318.1 or WP_010872839.1.
- 2-Dehydro-3-deoxy-D-arabino-heptonate 7-phosphate => 3-Dehydroquinate + Orthophosphate in the inlasmic. 2-Dehydro-3-deoxy-D-arabino-heptonate 7-phosphate => 3-Dehydroquinate + Orthophosphate (EC 4.2.3.4), encoded by WP_010872693.1.
- 3-Dehydroquinate <=> 3-Dehydroshikimate + H2O in the inlasmic. 3-Dehydroquinate <=> 3-Dehydroshikimate + H2O (EC 4.2.1.10), encoded by WP_010872028.1.
- Shikimate + NADP+ <=> 3-Dehydroshikimate + NADPH + H+ in the inlasmic. Shikimate + NADP+ <=> 3-Dehydroshikimate + NADPH + H+ (EC 1.1.1.282, 1.1.1.25), encoded by WP_010874181.1.

Genes: WP_010872839.1, WP_014407140.1, WP_010871318.1, WP_010872028.1, WP_010874086.1, WP_010873487.1, WP_014407103.1, WP_228670064.1, WP_010871441.1, WP_010873856.1, WP_010874061.1, WP_010871502.1, WP_010872693.1, WP_010872045.1, WP_010873159.1, WP_010872292.1, WP_010874181.1, WP_010873100.1

Subsystem: Phenylalanine, tyrosine and tryptophan biosynthesis